A KEGG organism pathway
Organism: Flavobacterium litorale (Prokaryotes > Bacteria > Bacteroidota > Flavobacterium) (part 1 of 2)
The steps and any description are KEGG's general ones. This genome's genes are matched to them by orthology.

[Reaction sequence 1]
1) L-Glutamate <=> L-Glutamyl-tRNA(Glu). tRNA(Glu) + L-Glutamate + ATP <=> L-Glutamyl-tRNA(Glu) + Diphosphate + AMP (R05578, EC 6.1.1.17). Catalysed by glutamyl-tRNA synthetase: gltX (K1I41_03850).
2) L-Glutamyl-tRNA(Glu) <=> (S)-4-Amino-5-oxopentanoate. L-Glutamyl-tRNA(Glu) + NADPH + H+ <=> (S)-4-Amino-5-oxopentanoate + tRNA(Glu) + NADP+ (R04109, EC 1.2.1.70). Catalysed by glutamyl-tRNA reductase: hemA (K1I41_04405).
3) (S)-4-Amino-5-oxopentanoate <=> 5-Aminolevulinate. 5-Aminolevulinate <=> (S)-4-Amino-5-oxopentanoate (R02272, EC 5.4.3.8). Catalysed by glutamate-1-semialdehyde 2,1-aminomutase: hemL (K1I41_00900).
4) 5-Aminolevulinate <=> Porphobilinogen. 2 5-Aminolevulinate <=> Porphobilinogen + 2 H2O (R00036, EC 4.2.1.24). Catalysed by porphobilinogen synthase: hemB (K1I41_04360).
5) Porphobilinogen <=> Hydroxymethylbilane. 4 Porphobilinogen + H2O <=> Hydroxymethylbilane + 4 Ammonia (R00084, EC 2.5.1.61). Catalysed by hydroxymethylbilane synthase: hemC (K1I41_04400).
6) Hydroxymethylbilane <=> Uroporphyrinogen III. Hydroxymethylbilane <=> Uroporphyrinogen III + H2O (R03165, EC 4.2.1.75). Catalysed by uroporphyrinogen-III synthase: K1I41_04385, K1I41_05270.
7) Uroporphyrinogen III <=> Coproporphyrinogen III. Uroporphyrinogen III <=> Coproporphyrinogen III + 4 CO2 (R03197, EC 4.1.1.37). Catalysed by uroporphyrinogen decarboxylase: hemE (K1I41_04375).
8) Coproporphyrinogen III <=> Protoporphyrinogen IX. Coproporphyrinogen III + Oxygen <=> Protoporphyrinogen IX + 2 CO2 + 2 H2O (R03220, EC 1.3.3.3). Catalysed by coproporphyrinogen III oxidase: hemF (K1I41_04365). Alternatively: Coproporphyrinogen III + 2 S-Adenosyl-L-methionine <=> Protoporphyrinogen IX + 2 CO2 + 2 L-Methionine + 2 5'-Deoxyadenosine (R06895, EC 1.3.98.3). Catalysed by oxygen-independent coproporphyrinogen III oxidase: hemN (K1I41_08270).
9) Protoporphyrinogen IX => Protoporphyrin. Protoporphyrinogen IX + 3 Acceptor <=> Protoporphyrin + 3 Reduced acceptor (R12605, EC 1.3.99.-). Catalysed by protoporphyrinogen IX oxidase: K1I41_04425.
10) Protoporphyrin <=> Heme. Protoporphyrin + Fe2+ <=> Heme + 2 H+ (R00310, EC 4.98.1.1). Catalysed by protoporphyrin/coproporphyrin ferrochelatase: hemH (K1I41_04415).

[Reaction sequence 2 (genes listed for only part of it)]
1) Geranylgeranyl diphosphate <=> Prephytoene diphosphate. 2 Geranylgeranyl diphosphate <=> Diphosphate + Prephytoene diphosphate (R02065, EC 2.5.1.32). Catalysed by 15-cis-phytoene synthase: K1I41_11705.
2) Prephytoene diphosphate <=> 15-cis-Phytoene. Prephytoene diphosphate <=> Diphosphate + 15-cis-Phytoene (R04218, EC 2.5.1.32). Catalysed by 15-cis-phytoene synthase: K1I41_11705.
3) 15-cis-Phytoene <=> 15,9'-dicis-Phytofluene. Reaction R09653. No gene is listed for this step.
4) 15,9'-dicis-Phytofluene <=> 9,15,9'-tricis-zeta-Carotene. Reaction R09654. No gene is listed for this step.
5) 9,15,9'-tricis-zeta-Carotene <=> 9,9'-dicis-zeta-Carotene. Reaction R09655. No gene is listed for this step.
6) 9,9'-dicis-zeta-Carotene <=> 7,9,9'-tricis-Neurosporene. Reaction R09656. No gene is listed for this step.
7) 7,9,9'-tricis-Neurosporene <=> 7,9,7',9'-tetracis-Lycopene. Reaction R09658. No gene is listed for this step.
8) 7,9,7',9'-tetracis-Lycopene <=> Lycopene. Reaction R07512. No gene is listed for this step.
9) From the product of step 2: 15-cis-Phytoene <=> all-trans-Phytofluene. 15-cis-Phytoene + Acceptor <=> all-trans-Phytofluene + Reduced acceptor (R09692, EC 1.3.99.28, 1.3.99.29, 1.3.99.31). Catalysed by phytoene desaturase: K1I41_11700.
10) all-trans-Phytofluene <=> all-trans-zeta-Carotene. all-trans-Phytofluene + Acceptor <=> all-trans-zeta-Carotene + Reduced acceptor (R04787, EC 1.3.99.28, 1.3.99.29, 1.3.99.31). Catalysed by phytoene desaturase: K1I41_11700.
11) all-trans-zeta-Carotene <=> all-trans-Neurosporene. all-trans-zeta-Carotene + Reduced acceptor + Oxygen <=> all-trans-Neurosporene + 2 H2O + Acceptor (R04798, EC 1.3.99.26, 1.3.99.28, 1.3.99.31). Catalysed by phytoene desaturase: K1I41_11700.
12) all-trans-Neurosporene <=> Lycopene. all-trans-Neurosporene + Reduced acceptor + Oxygen <=> Lycopene + Acceptor + 2 H2O (R04800, EC 1.3.99.26, 1.3.99.31). Catalysed by phytoene desaturase: K1I41_11700.

[Reaction sequence 3]
1) D-Glucose 1-phosphate <=> dTDP-glucose. dTTP + D-Glucose 1-phosphate <=> Diphosphate + dTDP-glucose (R02328, EC 2.7.7.24). Catalysed by glucose-1-phosphate thymidylyltransferase: rfbA (K1I41_03975), K1I41_04185.
2) dTDP-glucose <=> dTDP-4-oxo-6-deoxy-D-glucose. dTDP-glucose <=> dTDP-4-oxo-6-deoxy-D-glucose + H2O (R06513, EC 4.2.1.46). Catalysed by dTDP-glucose 4,6-dehydratase: rfbB (K1I41_03970), K1I41_04055.
3) dTDP-4-oxo-6-deoxy-D-glucose <=> dTDP-4-dehydro-beta-L-rhamnose (R06514, EC 5.1.3.13). Catalysed by dTDP-4-dehydrorhamnose 3,5-epimerase: rfbC (K1I41_03980).
4) dTDP-4-dehydro-beta-L-rhamnose <=> dTDP-L-rhamnose. dTDP-L-rhamnose + NADP+ <=> dTDP-4-dehydro-beta-L-rhamnose + NADPH + H+ (R02777, EC 1.1.1.133). Catalysed by dTDP-4-dehydrorhamnose reductase: rfbD (K1I41_03985).

[Reaction sequence 4]
1) Lycopene <=> gamma-Carotene (R05341, EC 5.5.1.19). Catalysed by lycopene beta-cyclase: K1I41_04460.
2) gamma-Carotene <=> beta-Carotene (R03824, EC 5.5.1.19). Catalysed by lycopene beta-cyclase: K1I41_04460.
3) beta-Carotene <=> beta-Cryptoxanthin. beta-Carotene + 2 Reduced ferredoxin + H+ + Oxygen <=> beta-Cryptoxanthin + 2 Oxidized ferredoxin + H2O (R07558, EC 1.14.15.24). Catalysed by beta-carotene 3-hydroxylase: K1I41_11710.
4) beta-Cryptoxanthin <=> Zeaxanthin. beta-Cryptoxanthin + 2 Reduced ferredoxin + H+ + Oxygen <=> Zeaxanthin + 2 Oxidized ferredoxin + H2O (R07559, EC 1.14.15.24). Catalysed by beta-carotene 3-hydroxylase: K1I41_11710.

[Reaction sequence 5]
1) Dimethylallyl diphosphate + Isopentenyl diphosphate <=> Geranyl diphosphate. Dimethylallyl diphosphate + Isopentenyl diphosphate <=> Diphosphate + Geranyl diphosphate (R01658, EC 2.5.1.1). Catalysed by geranylgeranyl diphosphate synthase, type II: K1I41_05080.
2) Geranyl diphosphate + Isopentenyl diphosphate <=> trans,trans-Farnesyl diphosphate. Geranyl diphosphate + Isopentenyl diphosphate <=> Diphosphate + trans,trans-Farnesyl diphosphate (R02003, EC 2.5.1.10). Catalysed by geranylgeranyl diphosphate synthase, type II: K1I41_05080.
3) trans,trans-Farnesyl diphosphate + Isopentenyl diphosphate <=> Geranylgeranyl diphosphate. trans,trans-Farnesyl diphosphate + Isopentenyl diphosphate <=> Diphosphate + Geranylgeranyl diphosphate (R02061, EC 2.5.1.29). Catalysed by geranylgeranyl diphosphate synthase, type II: K1I41_05080.

[Reaction sequence 6 (genes listed for only part of it)]
1) GTP <=> 2,5-Diamino-6-(5-phospho-D-ribosylamino)pyrimidin-4(3H)-one. GTP + 4 H2O <=> Formate + 2,5-Diamino-6-(5-phospho-D-ribosylamino)pyrimidin-4(3H)-one + 2 Orthophosphate (R00425, EC 3.5.4.25). Catalysed by 3,4-dihydroxy 2-butanone 4-phosphate synthase / GTP cyclohydrolase II: ribB (K1I41_10475).
2) 2,5-Diamino-6-(5-phospho-D-ribosylamino)pyrimidin-4(3H)-one <=> 5-Amino-6-(5'-phosphoribosylamino)uracil. 2,5-Diamino-6-(5-phospho-D-ribosylamino)pyrimidin-4(3H)-one + H2O <=> 5-Amino-6-(5'-phosphoribosylamino)uracil + Ammonia (R03459, EC 3.5.4.26). Catalysed by diaminohydroxyphosphoribosylaminopyrimidine deaminase / 5-amino-6-(5-phosphoribosylamino)uracil reductase: ribD (K1I41_12405).
3) 5-Amino-6-(5'-phosphoribosylamino)uracil <=> 5-Amino-6-(5'-phospho-D-ribitylamino)uracil. 5-Amino-6-(5'-phospho-D-ribitylamino)uracil + NADP+ <=> 5-Amino-6-(5'-phosphoribosylamino)uracil + NADPH + H+ (R03458, EC 1.1.1.193). Catalysed by diaminohydroxyphosphoribosylaminopyrimidine deaminase / 5-amino-6-(5-phosphoribosylamino)uracil reductase: ribD.
4) 5-Amino-6-(5'-phospho-D-ribitylamino)uracil <=> 5-Amino-6-(1-D-ribitylamino)uracil. Reaction R07280. No gene is listed for this step.
5) New starting compound: D-Ribulose 5-phosphate <=> L-3,4-Dihydroxybutan-2-one 4-phosphate. D-Ribulose 5-phosphate <=> L-3,4-Dihydroxybutan-2-one 4-phosphate + Formate (R07281, EC 4.1.99.12). Catalysed by 3,4-dihydroxy 2-butanone 4-phosphate synthase / GTP cyclohydrolase II: ribB.
6) 5-Amino-6-(1-D-ribitylamino)uracil + L-3,4-Dihydroxybutan-2-one 4-phosphate <=> 6,7-Dimethyl-8-(D-ribityl)lumazine. 5-Amino-6-(1-D-ribitylamino)uracil + L-3,4-Dihydroxybutan-2-one 4-phosphate <=> 6,7-Dimethyl-8-(D-ribityl)lumazine + 2 H2O + Orthophosphate (R04457, EC 2.5.1.78). Catalysed by 6,7-dimethyl-8-ribityllumazine synthase: ribH (K1I41_00065).
7) 6,7-Dimethyl-8-(D-ribityl)lumazine <=> Riboflavin. 2 6,7-Dimethyl-8-(D-ribityl)lumazine <=> Riboflavin + 5-Amino-6-(1-D-ribitylamino)uracil (R00066, EC 2.5.1.9). Catalysed by riboflavin synthase: K1I41_02545.
8) Riboflavin <=> FMN. ATP + Riboflavin <=> ADP + FMN (R00549, EC 2.7.1.26). Catalysed by riboflavin kinase / FMN adenylyltransferase: K1I41_04890.
9) FMN <=> FAD. ATP + FMN <=> Diphosphate + FAD (R00161, EC 2.7.7.2). Catalysed by riboflavin kinase / FMN adenylyltransferase: K1I41_04890.

[Reaction sequence 7 (genes listed for only part of it)]
1) Chorismate <=> Isochorismate (R01717, EC 5.4.4.2). Catalysed by isochorismate synthase: K1I41_11305.
2) Isochorismate <=> 2-Succinyl-5-enolpyruvyl-6-hydroxy-3-cyclohexene-1-carboxylate. Isochorismate + 2-Oxoglutarate <=> 2-Succinyl-5-enolpyruvyl-6-hydroxy-3-cyclohexene-1-carboxylate + CO2 (R08165, EC 2.2.1.9). Catalysed by 2-succinyl-5-enolpyruvyl-6-hydroxy-3-cyclohexene-1-carboxylate synthase: menD (K1I41_09515).
3) 2-Succinyl-5-enolpyruvyl-6-hydroxy-3-cyclohexene-1-carboxylate <=> (1R,6R)-6-Hydroxy-2-succinylcyclohexa-2,4-diene-1-carboxylate. Reaction R08166. No gene is listed for this step.
4) (1R,6R)-6-Hydroxy-2-succinylcyclohexa-2,4-diene-1-carboxylate <=> 2-Succinylbenzoate. 2-Succinylbenzoate + H2O <=> (1R,6R)-6-Hydroxy-2-succinylcyclohexa-2,4-diene-1-carboxylate (R04031, EC 4.2.1.113). Catalysed by o-succinylbenzoate synthase: K1I41_09555.
5) 2-Succinylbenzoate <=> 2-Succinylbenzoyl-CoA. ATP + 2-Succinylbenzoate + CoA <=> AMP + Diphosphate + 2-Succinylbenzoyl-CoA (R04030, EC 6.2.1.26). Catalysed by o-succinylbenzoate---CoA ligase: K1I41_08525.
6) 2-Succinylbenzoyl-CoA <=> 1,4-Dihydroxy-2-naphthoyl-CoA. 2-Succinylbenzoyl-CoA <=> 1,4-Dihydroxy-2-naphthoyl-CoA + H2O (R07263, EC 4.1.3.36). Catalysed by naphthoate synthase: K1I41_09530.
7) 1,4-Dihydroxy-2-naphthoyl-CoA <=> 1,4-Dihydroxy-2-naphthoate. 1,4-Dihydroxy-2-naphthoyl-CoA + H2O <=> 1,4-Dihydroxy-2-naphthoate + CoA (R07262, EC 3.1.2.28). Catalysed by 1,4-dihydroxy-2-naphthoyl-CoA hydrolase: K1I41_11310.
8) 1,4-Dihydroxy-2-naphthoate + all-trans-Polyprenyl diphosphate <=> Demethylmenaquinol. all-trans-Polyprenyl diphosphate + 1,4-Dihydroxy-2-naphthoate <=> Demethylmenaquinol + Diphosphate + CO2 (R10757, EC 2.5.1.74). Catalysed by 1,4-dihydroxy-2-naphthoate polyprenyltransferase: menA (K1I41_09545).
9) Demethylmenaquinol <=> Menaquinol. Demethylmenaquinol + S-Adenosyl-L-methionine <=> Menaquinol + S-Adenosyl-L-homocysteine (R09736, EC 2.1.1.163). Catalysed by demethylmenaquinone methyltransferase / 2-methoxy-6-polyprenyl-1,4-benzoquinol methylase: ubiE (K1I41_05980).

[Reaction sequence 8 (genes listed for only part of it)]
1) L-Aspartate <=> 4-Phospho-L-aspartate. ATP + L-Aspartate <=> ADP + 4-Phospho-L-aspartate (R00480, EC 2.7.2.4). Catalysed by aspartate kinase: K1I41_02285.
2) 4-Phospho-L-aspartate <=> L-Aspartate 4-semialdehyde. L-Aspartate 4-semialdehyde + Orthophosphate + NADP+ <=> 4-Phospho-L-aspartate + NADPH + H+ (R02291, EC 1.2.1.11). Catalysed by aspartate-semialdehyde dehydrogenase: K1I41_02430.
3) L-Aspartate 4-semialdehyde <=> (2S,4S)-4-Hydroxy-2,3,4,5-tetrahydrodipicolinate. L-Aspartate 4-semialdehyde + Pyruvate <=> (2S,4S)-4-Hydroxy-2,3,4,5-tetrahydrodipicolinate + H2O (R10147, EC 4.3.3.7). Catalysed by 4-hydroxy-tetrahydrodipicolinate synthase: dapA (K1I41_11045).
4) (2S,4S)-4-Hydroxy-2,3,4,5-tetrahydrodipicolinate <=> 2,3,4,5-Tetrahydrodipicolinate. 2,3,4,5-Tetrahydrodipicolinate + NAD+ + H2O <=> (2S,4S)-4-Hydroxy-2,3,4,5-tetrahydrodipicolinate + NADH + H+ (R04198, EC 1.17.1.8). Catalysed by 4-hydroxy-tetrahydrodipicolinate reductase: dapB (K1I41_00665). Alternatively: 2,3,4,5-Tetrahydrodipicolinate + NADP+ + H2O <=> (2S,4S)-4-Hydroxy-2,3,4,5-tetrahydrodipicolinate + NADPH + H+ (R04199, EC 1.17.1.8). Catalysed by 4-hydroxy-tetrahydrodipicolinate reductase: dapB.
5) 2,3,4,5-Tetrahydrodipicolinate <=> LL-2,6-Diaminoheptanedioate. Reaction R07613. No gene is listed for this step.
6) LL-2,6-Diaminoheptanedioate <=> meso-2,6-Diaminoheptanedioate (R02735, EC 5.1.1.7). Catalysed by diaminopimelate epimerase: dapF (K1I41_00535).
7) meso-2,6-Diaminoheptanedioate <=> L-Lysine. meso-2,6-Diaminoheptanedioate <=> L-Lysine + CO2 (R00451, EC 4.1.1.20). Catalysed by diaminopimelate decarboxylase: lysA (K1I41_10080).

[Reaction sequence 9 (genes listed for only part of it)]
1) Phosphoenolpyruvate + D-Erythrose 4-phosphate <=> 2-Dehydro-3-deoxy-D-arabino-heptonate 7-phosphate. Reaction R01826. No gene is listed for this step.
2) 2-Dehydro-3-deoxy-D-arabino-heptonate 7-phosphate <=> 3-Dehydroquinate. 2-Dehydro-3-deoxy-D-arabino-heptonate 7-phosphate <=> 3-Dehydroquinate + Orthophosphate (R03083, EC 4.2.3.4). Catalysed by 3-dehydroquinate synthase: aroB (K1I41_10155).
3) 3-Dehydroquinate <=> 3-Dehydroshikimate. 3-Dehydroquinate <=> 3-Dehydroshikimate + H2O (R03084, EC 4.2.1.10). Catalysed by 3-dehydroquinate dehydratase II: aroQ (K1I41_11970).
4) 3-Dehydroshikimate <=> Shikimate. Reaction R02413. No gene is listed for this step.
5) Shikimate <=> Shikimate 3-phosphate. ATP + Shikimate <=> ADP + Shikimate 3-phosphate (R02412, EC 2.7.1.71). Catalysed by shikimate kinase: K1I41_07405.
6) Shikimate 3-phosphate <=> 5-O-(1-Carboxyvinyl)-3-phosphoshikimate. Phosphoenolpyruvate + Shikimate 3-phosphate <=> Orthophosphate + 5-O-(1-Carboxyvinyl)-3-phosphoshikimate (R03460, EC 2.5.1.19). Catalysed by 3-phosphoshikimate 1-carboxyvinyltransferase: K1I41_06175.
7) 5-O-(1-Carboxyvinyl)-3-phosphoshikimate <=> Chorismate. 5-O-(1-Carboxyvinyl)-3-phosphoshikimate <=> Chorismate + Orthophosphate (R01714, EC 4.2.3.5). Catalysed by chorismate synthase: aroC (K1I41_09145).

[Reaction sequence 10 (genes listed for only part of it)]
1) Acetyl-CoA + Oxaloacetate <=> Citrate. Citrate + CoA <=> Acetyl-CoA + H2O + Oxaloacetate (R00351, EC 2.3.3.1). Catalysed by citrate synthase: K1I41_06750.
2) Citrate <=> cis-Aconitate. Citrate <=> cis-Aconitate + H2O (R01325, EC 4.2.1.3). Catalysed by aconitate hydratase: K1I41_00555.
3) cis-Aconitate <=> Isocitrate. Isocitrate <=> cis-Aconitate + H2O (R01900, EC 4.2.1.3). Catalysed by aconitate hydratase: K1I41_00555.
4) Isocitrate <=> Glyoxylate. Reaction R00479. No gene is listed for this step.
5) Acetyl-CoA + Glyoxylate => (S)-Malate. Reaction R00472 or R00473 then R10612. No gene is listed for this step.
6) (S)-Malate <=> Oxaloacetate. (S)-Malate + NAD+ <=> Oxaloacetate + NADH + H+ (R00342, EC 1.1.1.37). Catalysed by malate dehydrogenase: K1I41_08000.

[Reaction sequence 11 (genes listed for only part of it)]
1) L-Valine <=> 3-Methyl-2-oxobutanoic acid. L-Valine + 2-Oxoglutarate <=> 3-Methyl-2-oxobutanoic acid + L-Glutamate (R01214, EC 2.6.1.42). Catalysed by branched-chain amino acid aminotransferase: K1I41_11450, K1I41_12295.
2) 3-Methyl-2-oxobutanoic acid <=> 2-Dehydropantoate. 5,10-Methylenetetrahydrofolate + 3-Methyl-2-oxobutanoic acid + H2O <=> Tetrahydrofolate + 2-Dehydropantoate (R01226, EC 2.1.2.11). Catalysed by 3-methyl-2-oxobutanoate hydroxymethyltransferase: panB (K1I41_10295).
3) 2-Dehydropantoate <=> (R)-Pantoate. Reaction R02472. No gene is listed for this step.
4) New starting compound: L-Aspartate <=> beta-Alanine. L-Aspartate <=> beta-Alanine + CO2 (R00489, EC 4.1.1.11). Catalysed by aspartate 1-decarboxylase: K1I41_04645.
5) (R)-Pantoate + beta-Alanine <=> Pantothenate. ATP + (R)-Pantoate + beta-Alanine <=> AMP + Diphosphate + Pantothenate (R02473, EC 6.3.2.1). Catalysed by pantoate--beta-alanine ligase: panC (K1I41_04640).

[Reaction sequence 12 (genes listed for only part of it)]
1) Acetyl-CoA <=> Acetoacetyl-CoA. 2 Acetyl-CoA <=> CoA + Acetoacetyl-CoA (R00238, EC 2.3.1.16, 2.3.1.9). Catalysed by acetyl-CoA C-acetyltransferase: K1I41_08720; acetyl-CoA acyltransferase: K1I41_11375.
2) Acetoacetyl-CoA + Acetyl-CoA <=> (S)-3-Hydroxy-3-methylglutaryl-CoA. Reaction R01978. No gene is listed for this step.
3) (S)-3-Hydroxy-3-methylglutaryl-CoA <=> (R)-Mevalonate. Reaction R02082. No gene is listed for this step.
4) (R)-Mevalonate <=> (R)-5-Phosphomevalonate. ATP + (R)-Mevalonate <=> ADP + (R)-5-Phosphomevalonate (R02245, EC 2.7.1.36). Catalysed by mevalonate kinase: K1I41_01890.
5) (R)-5-Phosphomevalonate <=> (R)-5-Diphosphomevalonate. Reaction R03245. No gene is listed for this step.
6) (R)-5-Diphosphomevalonate <=> Isopentenyl diphosphate. ATP + (R)-5-Diphosphomevalonate <=> ADP + Orthophosphate + Isopentenyl diphosphate + CO2 (R01121, EC 4.1.1.33). Catalysed by diphosphomevalonate decarboxylase: K1I41_01895.
7) Isopentenyl diphosphate <=> Dimethylallyl diphosphate (R01123, EC 5.3.3.2). Catalysed by isopentenyl-diphosphate Delta-isomerase: idi (K1I41_07060).

[Reaction sequence 13 (genes listed for only part of it)]
1) Lycopene <=> delta-Carotene. Reaction R06963. No gene is listed for this step.
2) delta-Carotene <=> alpha-Carotene (R06962, EC 5.5.1.19). Catalysed by lycopene beta-cyclase: K1I41_04460.
3) alpha-Carotene <=> Zeinoxanthin. alpha-Carotene + 2 Reduced ferredoxin + H+ + Oxygen <=> Zeinoxanthin + 2 Oxidized ferredoxin + H2O (R07530, EC 1.14.15.24). Catalysed by beta-carotene 3-hydroxylase: K1I41_11710.
4) Zeinoxanthin <=> Lutein. Reaction R07531. No gene is listed for this step.

[Further reactions]
3-Oxo-OPC8-CoA <=> OPC6-CoA. OPC6-CoA + Acetyl-CoA <=> CoA + 3-Oxo-OPC8-CoA (R07891, EC 2.3.1.16). Catalysed by acetyl-CoA acyltransferase: K1I41_11375.
3-Oxo-OPC6-CoA <=> OPC4-CoA. OPC4-CoA + Acetyl-CoA <=> CoA + 3-Oxo-OPC6-CoA (R07895, EC 2.3.1.16). Catalysed by acetyl-CoA acyltransferase: K1I41_11375.
3-Oxo-OPC4-CoA <=> (+)-7-Isojasmonic acid CoA. (+)-7-Isojasmonic acid CoA + Acetyl-CoA <=> CoA + 3-Oxo-OPC4-CoA (R07899, EC 2.3.1.16). Catalysed by acetyl-CoA acyltransferase: K1I41_11375.
(S)-3-Hydroxy-3-methylglutaryl-CoA <=> (R)-Mevalonate. (R)-Mevalonate + CoA + 2 NAD+ <=> (S)-3-Hydroxy-3-methylglutaryl-CoA + 2 NADH + 2 H+ (R02081, EC 1.1.1.88). Catalysed by hydroxymethylglutaryl-CoA reductase: K1I41_05855.
(S)-3-Methyl-2-oxopentanoic acid <=> L-Isoleucine. L-Isoleucine + 2-Oxoglutarate <=> (S)-3-Methyl-2-oxopentanoic acid + L-Glutamate (R02199, EC 2.6.1.42). Catalysed by branched-chain amino acid aminotransferase: K1I41_11450, K1I41_12295.
2-Phosphoglycolate <=> Glycolate. 2-Phosphoglycolate + H2O <=> Glycolate + Orthophosphate (R01334, EC 3.1.3.18). Catalysed by phosphoglycolate phosphatase: K1I41_01740.
Hydrogen peroxide <=> Oxygen. 2 Hydrogen peroxide <=> Oxygen + 2 H2O (R00009, EC 1.11.1.6). Catalysed by catalase: K1I41_07690.
Glycine <=> L-Serine. 5,10-Methylenetetrahydrofolate + Glycine + H2O <=> Tetrahydrofolate + L-Serine (R00945, EC 2.1.2.1). Catalysed by glycine hydroxymethyltransferase: K1I41_10885.
Glycine <=> Ammonia. Glycine + Tetrahydrofolate + NAD+ <=> 5,10-Methylenetetrahydrofolate + Ammonia + CO2 + NADH + H+ (R01221, EC 1.4.1.27). Catalysed by glycine cleavage system P protein (glycine dehydrogenase): gcvP (K1I41_01070); dihydrolipoyl dehydrogenase: lpdA (K1I41_10375), lpdA (K1I41_10655); glycine cleavage system T protein (aminomethyltransferase): gcvT (K1I41_08615); glycine cleavage system H protein: gcvH (K1I41_05715).
2-Methoxy-6-all-trans-polyprenyl-1,4-benzoquinol <=> 5-Methoxy-2-methyl-3-(all-trans-polyprenyl)benzene-1,4-diol. S-Adenosyl-L-methionine + 2-Methoxy-6-all-trans-polyprenyl-1,4-benzoquinol <=> S-Adenosyl-L-homocysteine + 5-Methoxy-2-methyl-3-(all-trans-polyprenyl)benzene-1,4-diol (R09737, EC 2.1.1.201). Catalysed by demethylmenaquinone methyltransferase / 2-methoxy-6-polyprenyl-1,4-benzoquinol methylase: ubiE.
D-Fructose 6-phosphate <=> D-Mannose 6-phosphate. D-Mannose 6-phosphate <=> D-Fructose 6-phosphate (R00772, EC 5.3.1.8). Catalysed by mannose-6-phosphate isomerase: K1I41_07070.
D-Mannose 6-phosphate <=> D-Mannose 1-phosphate (R01818, EC 5.4.2.8). Catalysed by phosphomannomutase: glmM (K1I41_11165).
D-Mannose 1-phosphate <=> GDP-mannose. GTP + D-Mannose 1-phosphate <=> Diphosphate + GDP-mannose (R00885, EC 2.7.7.13). Catalysed by mannose-1-phosphate guanylyltransferase: K1I41_01125.
D-Glyceraldehyde 3-phosphate + Pyruvate <=> 1-Deoxy-D-xylulose 5-phosphate. Pyruvate + D-Glyceraldehyde 3-phosphate <=> 1-Deoxy-D-xylulose 5-phosphate + CO2 (R05636, EC 2.2.1.7). Catalysed by 1-deoxy-D-xylulose-5-phosphate synthase: K1I41_02190.
Anthranilate <=> Anthraniloyl-CoA. ATP + Anthranilate + CoA <=> AMP + Diphosphate + Anthraniloyl-CoA (R00982, EC 6.2.1.32). Catalysed by 2-aminobenzoate-CoA ligase: K1I41_09590.
Anthraniloyl-CoA <=> 2-Methylquinolin-4-ol. Anthraniloyl-CoA + 2 Malonyl-CoA <=> 2-Methylquinolin-4-ol + 3 CO2 + 3 CoA (R12049, EC 2.3.1.-). Catalysed by acyl carrier protein: K1I41_03055, K1I41_06930.
L-Methionine <=> S-Adenosyl-L-methionine. Orthophosphate + Diphosphate + S-Adenosyl-L-methionine <=> ATP + L-Methionine + H2O (R00177, EC 2.5.1.6). Catalysed by S-adenosylmethionine synthetase: metK (K1I41_06085).
ADP-glucose <=> Amylose. ADP-glucose + Amylose <=> ADP + Amylose (R02421, EC 2.4.1.21). Catalysed by starch synthase: K1I41_04635.
Ammonia <=> L-Glutamine. ATP + L-Glutamate + Ammonia <=> ADP + Orthophosphate + L-Glutamine (R00253, EC 6.3.1.2). Catalysed by glutamine synthetase: K1I41_11620.
L-Glutamine <=> Carbamoyl phosphate. 2 ATP + L-Glutamine + HCO3- + H2O <=> 2 ADP + Orthophosphate + L-Glutamate + Carbamoyl phosphate (R00575, EC 6.3.5.5). Catalysed by carbamoyl-phosphate synthase large subunit: carB (K1I41_11820); carbamoyl-phosphate synthase small subunit: carA (K1I41_06735).
Chorismate <=> Anthranilate. Chorismate + Ammonia <=> Anthranilate + Pyruvate + H2O (R00985, EC 4.1.3.27). Catalysed by anthranilate synthase component II: K1I41_08190.
Chorismate <=> Anthranilate. Chorismate + L-Glutamine <=> Anthranilate + Pyruvate + L-Glutamate (R00986, EC 4.1.3.27). Catalysed by anthranilate synthase component II: K1I41_08190.
Canthaxanthin <=> Phoenicoxanthin. Canthaxanthin + 2 Reduced ferredoxin + H+ + Oxygen <=> Phoenicoxanthin + 2 Oxidized ferredoxin + H2O (R07568, EC 1.14.15.24). Catalysed by beta-carotene 3-hydroxylase: K1I41_11710.
Phoenicoxanthin <=> Astaxanthin. Phoenicoxanthin + 2 Reduced ferredoxin + H+ + Oxygen <=> Astaxanthin + 2 Oxidized ferredoxin + H2O (R07572, EC 1.14.15.24). Catalysed by beta-carotene 3-hydroxylase: K1I41_11710.
Chorismate <=> Prephenate (R01715, EC 5.4.99.5). Catalysed by chorismate mutase: K1I41_06130.
Phenylpyruvate <=> L-Phenylalanine. L-Phenylalanine + 2-Oxoglutarate <=> Phenylpyruvate + L-Glutamate (R00694, EC 2.6.1.1). Catalysed by aspartate aminotransferase: K1I41_01630, K1I41_08050.
L-Ornithine <=> D-Ornithine (R00672, EC 5.1.1.12). Catalysed by ornithine racemase: K1I41_00045.
L-Histidine => Hercynine. L-Histidine + 3 S-Adenosyl-L-methionine + H+ <=> Hercynine + 3 S-Adenosyl-L-homocysteine (R01169, EC 2.1.1.44). Catalysed by L-histidine Nalpha-methyltransferase: K1I41_03580.
trans,trans-Farnesyl diphosphate <=> di-trans,poly-cis-Undecaprenyl diphosphate. trans,trans-Farnesyl diphosphate + 8 Isopentenyl diphosphate <=> di-trans,poly-cis-Undecaprenyl diphosphate + 8 Diphosphate (R06447, EC 2.5.1.31). Catalysed by undecaprenyl diphosphate synthase: K1I41_01835.
trans,trans-Farnesyl diphosphate <=> all-trans-Octaprenyl diphosphate. trans,trans-Farnesyl diphosphate + 5 Isopentenyl diphosphate <=> all-trans-Octaprenyl diphosphate + 5 Diphosphate (R09248, EC 2.5.1.90). Catalysed by octaprenyl-diphosphate synthase: K1I41_01485.

This pathway is Biosynthesis of secondary metabolites - Flavobacterium litorale.
KEGG pathway flo01110
Class: Pathway map
